Methionine Metabolism in an organism or community that the file does not name
Subsystem of SRR9220267.asm1 (Gibbons-Lab/2021_microbiome_course_data), a genome-scale metabolic model of an organism or community that the file does not name. It holds 32 reactions and 30 genes.
The model file names no subsystems; reactions are grouped by the subsystem or pathway that their identifiers have in BiGG, VMH, KEGG or MetaCyc, so a group may be only a fragment of its pathway.

1. Acireductone dioxygenase, EC 1.13.11.54
   1,2-Dihydroxy-5-(methylthio)pent-1-en-3-one + O2 => 4-Methylthio-2-oxobutanoate + Formate + H+  (cytosol)
   Rhea 24504, 24505; KEGG R07364; MetaNetX MNXR95227

2. Methionine transaminase, EC 2.6.1.5, 2.6.1.57
   4-Methylthio-2-oxobutanoate + L-Glutamate <=> 2-Oxoglutarate + H+ + L-Methionine  (cytosol)
   Genes: k141_219_27 or k141_86_19
   Rhea 25796, 25797; KEGG R07396; MetaNetX MNXR95923

3. Methionine adenosyltransferase, EC 2.5.1.6
   ATP + H2O + L-Methionine => S-Adenosyl-L-methionine + Phosphate + Diphosphate  (cytosol)
   Genes: k141_108_21 or k141_21_31 or (k141_108_21 and k141_207_52)
   Rhea 21080, 21081; KEGG R00177; MetaNetX MNXR101407

4. Cytosine 5 methyltransferase, EC 2.1.1.37
   S-Adenosyl-L-methionine + Cytosine <=> 5-Methylcytosine + S-Adenosyl-L-homocysteine + H+  (cytosol)
   Genes: k141_152_65
   MetaNetX MNXR97062

5. S-adenosylhomocysteine nucleosidase, EC 3.2.2.9
   S-Adenosyl-L-homocysteine + H2O => Adenine + S-Ribosyl-L-homocysteine  (cytosol)
   Genes: k141_32_26 or k141_32_27
   Rhea 17805, 17806; KEGG R00194; MetaNetX MNXR95625

6. S-ribosylhomocysteine cleavage enzyme, EC 4.4.1.21
   S-Ribosyl-L-homocysteine => 4,5-dihydroxy-2,3-pentanedione + L-Homocysteine  (cytosol)
   Genes: k141_69_31
   Rhea 17753, 17754; KEGG R01291; MetaNetX MNXR104026

7. Autoinducer-2 kinase
   ATP + 4,5-dihydroxy-2,3-pentanedione => ADP + (4S)-4-hydroxy-5-phosphonooxypentane-2,3-dione + H+  (cytosol)
   Genes: k141_239_25

8. Phospho-AI-2 isomerase
   (4S)-4-hydroxy-5-phosphonooxypentane-2,3-dione => 3-hydroxy-5-phosphonooxypentane-2,4-dione  (cytosol)
   Genes: k141_93_9

9. 3-hydroxy-2,4-pentadione 5-phosphate thiolase
   CoA + 3-hydroxy-5-phosphonooxypentane-2,4-dione => Acetyl-CoA + Dihydroxyacetone phosphate  (cytosol)
   Genes: k141_93_8

10. Homoserine O trans acetylase, EC 2.3.1.31
   Acetyl-CoA + L-Homoserine => O Acetyl L homoserine + CoA  (cytosol)
   Genes: k141_144_20 or k141_45_15
   Rhea 13701, 13702; KEGG R01776; MetaNetX MNXR100736

11. O acetylhomoserine  thiol  lyase, EC 2.5.1.49
   O Acetyl L homoserine + Methanethiol => Acetate + H+ + L-Methionine  (cytosol)
   Genes: k141_294_12
   Rhea 10048, 10049; KEGG R00651; MetaNetX MNXR95634

12. Metb1 (rev), EC 2.5.1.48
   O Acetyl L homoserine + L-Cysteine <=> Acetate + L-Cystathionine + H+  (cytosol)
   Genes: k141_5_43 or k141_81_14
   Rhea 30931, 30932; KEGG R03217; MetaNetX MNXR95637

13. Cystathionine g lyase, EC 4.4.1.1
   L-Cystathionine + H2O => 2-Oxobutanoate + L-Cysteine + Ammonium  (cytosol)
   Genes: k141_144_20 or k141_5_43
   Rhea 14005, 14006; KEGG R01001; MetaNetX MNXR97012

14. O-succinylhomoserine lyase (L-cysteine), EC 2.5.1.48
   L-Cysteine + O-Succinyl-L-homoserine => L-Cystathionine + H+ + Succinate  (cytosol)
   Genes: k141_5_43 or k141_81_14
   Rhea 20397, 20398; KEGG R03260; MetaNetX MNXR104380

15. Cystathionine b-lyase, EC 4.4.1.8
   L-Cystathionine + H2O => L-Homocysteine + Ammonium + Pyruvate  (cytosol)
   Genes: k141_144_20 or k141_253_75 or k141_264_60 or k141_5_43 or k141_81_14
   Rhea 13965, 13966; KEGG R01286; MetaNetX MNXR96469

16. Adenosylhomocysteinase, EC 3.3.1.1
   S-Adenosyl-L-homocysteine + H2O <=> Adenosine + L-Homocysteine  (cytosol)
   Genes: k141_32_26
   Rhea 21708, 21709; KEGG R00192; MetaNetX MNXR95492

17. Cystathionine beta synthase, EC 4.2.1.22
   L-Homocysteine + L-Serine => L-Cystathionine + H2O  (cytosol)
   Genes: k141_294_12
   Rhea 10112, 10113; KEGG R01290; MetaNetX MNXR97019

18. Homocysteine S-methyltransferase, EC 2.1.1.10
   S-Adenosyl-L-methionine + L-Homocysteine => S-Adenosyl-L-homocysteine + H+ + L-Methionine  (cytosol)
   Genes: k141_302_30 or k141_45_10
   Rhea 21820, 21821; KEGG R00650; MetaNetX MNXR100577

19. Methionine g lyase, EC 4.4.1.11
   H2O + L-Methionine => 2-Oxobutanoate + Methanethiol + Ammonium  (cytosol)
   Genes: k141_5_43 or k141_81_14
   Rhea 23800, 23801; KEGG R00654; MetaNetX MNXR101474

20. MS_1
   L-Homocysteine + 5 Methyltetrahydropteroyltri L glutamate C25H36N8O12 <=> Tetrahydropteroyltri L glutamate C24H34N8O12 + L-Methionine  (cytosol)
   Genes: k141_277_32

21. Homocysteine Methyltransferase, EC 2.1.1.10
   L-Homocysteine + S-Methyl-L-methionine => H+ + 2 L-Methionine  (cytosol)
   Rhea 26337, 26338; KEGG R11063; MetaNetX MNXR100578

22. Methionine synthase, EC 2.1.1.13
   5-Methyltetrahydrofolate + L-Homocysteine => H+ + L-Methionine + 5,6,7,8-Tetrahydrofolate  (cytosol)
   Genes: k141_107_61 or k141_45_10 or (k141_107_61 and k141_45_10)
   Rhea 11172, 11173; KEGG R00946; MetaNetX MNXR101481

23. 5 methyltetrahydropteroyltriglutamate homocysteine S methyltransferase, EC 2.1.1.14
   L-Homocysteine + 5 Methyltetrahydropteroyltri L glutamate C25H36N8O12 => Tetrahydropteroyltri L glutamate C24H34N8O12 + L-Methionine  (cytosol)
   Genes: k141_107_61
   Rhea 21196, 21197; KEGG R04405; MetaNetX MNXR101555

24. O succinylhomoserine lyase  H2S, EC 2.5.1.-, 2.5.1.48
   Hydrogen sulfide + O-Succinyl-L-homoserine <=> L-Homocysteine + Succinate + H+  (cytosol)
   Genes: k141_5_43 or k141_81_14
   Rhea 27826, 27827; KEGG R01288; MetaNetX MNXR104382

25. O-succinylhomoserine lyase (H2S), EC 2.5.1.-, 2.5.1.48
   Hydrogen sulfide + O-Succinyl-L-homoserine <=> H+ + L-Homocysteine + Succinate  (cytosol)
   Genes: k141_144_20 or k141_5_43 or k141_81_14
   Rhea 27826, 27827; KEGG R01288; MetaNetX MNXR104382

26. O acetylhomoserine  thiol  lyase, EC 2.5.1.49
   O Acetyl L homoserine + Hydrogen sulfide => Acetate + H+ + L-Homocysteine  (cytosol)
   Genes: k141_144_20 or k141_5_43
   Rhea 27822, 27823; KEGG R01287; MetaNetX MNXR95631

27. 4,5-dihydroxy-2,3-pentanedione cyclization (spontaneous)
   4,5-dihydroxy-2,3-pentanedione => (2R,4S)-2-methyl-2,4-dihydroxydihydrofuran-3-one  (cytosol)
   Genes: none (spontaneous)
   Rhea 35155, 35156; MetaNetX MNXR97442

28. (2R,4S)-2-methyl-2,3,3,4-tetrahydroxytetrahydrofuran synthesis (spontaneous)
   H2O + (2R,4S)-2-methyl-2,4-dihydroxydihydrofuran-3-one => (2R,4S)-2-methyl-2,3,3,4-tetrahydroxytetrahydrofuran  (cytosol)
   Genes: none (spontaneous)
   Rhea 35159, 35160; MetaNetX MNXR101756

29. Homoserine O-succinyltransferase, EC 2.3.1.46
   L-Homoserine + Succinyl-CoA => CoA + O-Succinyl-L-homoserine  (cytosol)
   Genes: k141_45_15
   Rhea 22008, 22009; KEGG R01777; MetaNetX MNXR100741

30. O succinylhomoserine lyase  elimination   reversible, EC 2.5.1.48, 4.2.99.9
   H2O + O-Succinyl-L-homoserine => 2-Oxobutanoate + H+ + Ammonium + Succinate  (cytosol)
   Genes: k141_5_43 or k141_81_14
   KEGG R00999; MetaNetX MNXR104384

31. L-methionine-S-oxide reductase, EC 1.8.4.13, 1.8.4.14
   L-Methionine Sulfoxide + Reduced thioredoxin => H2O + L-Methionine + Oxidized thioredoxin  (cytosol)
   Genes: k141_234_31 or (k141_106_138 and k141_107_16) or (k141_106_138 and k141_250_16) or (k141_106_138 and k141_277_63) or (k141_106_180 and k141_107_16) or (k141_106_180 and k141_277_63) or (k141_107_16 and k141_234_31) or (k141_234_31 and k141_250_16) or (k141_234_31 and k141_277_63)
   KEGG R02025; MetaNetX MNXR101484

32. L-methionine-R-sulfoxide reductase, EC 1.8.4.14
   L-methionine-R-sulfoxide + Reduced thioredoxin => H2O + L-Methionine + Oxidized thioredoxin  (cytosol)
   Genes: k141_106_86 or k141_107_16 or k141_234_31 or k141_277_63 or (k141_106_138 and k141_107_16) or (k141_106_138 and k141_250_16) or (k141_106_138 and k141_277_63) or (k141_106_86 and k141_107_16) or (k141_106_86 and k141_277_63) or (k141_107_16 and k141_234_31) or (k141_234_31 and k141_250_16) or (k141_234_31 and k141_277_63)
   KEGG R07608; MetaNetX MNXR138594